Linoleic acid metabolism in Enterobacter cloacae EcWSU1
Subsystem of Path2Models BMID000000141065, a genome-scale metabolic model of Enterobacter cloacae EcWSU1. It holds 2 reactions and 3 genes.
The model assigns no subsystems; reactions are grouped by the KEGG pathway of their KEGG reaction, so a group may be only a fragment of its pathway. Arrows are two-way because the pipeline did not curate directions.

- 2 H2O + gamma-linolenate + an oxidized electron acceptor ⇌ AH2 + linoleate + dioxygen in the intracellular. Linoleoyl-CoA,hydrogen-donor:oxygen oxidoreductase (EC 1.14.19.-, 1.14.19.3), encoded by EcWSU1_02601 or MetaCyc_GHCE_2754_MONOMER.
- linoleate + 1-acylglycerophosphocholine ⇌ a 1,2-diacyl-sn-glycero-3-phosphocholine + H2O in the intracellular. Phosphatidylcholine 2-acylhydrolase (EC 3.1.1.4), encoded by EcWSU1_04360.